Butanoate metabolism in Streptococcus lutetiensis 033
Subsystem of AGORA 1.03 Streptococcus lutetiensis 033, a genome-scale metabolic model of Streptococcus lutetiensis 033. It holds 6 reactions and 7 genes.

reaction | equation | compartment | EC | gene rule | PMID
ACLDC: acetolactate decarboxylase | (S)-2-Acetolactate + proton => (R)-Acetoin + carbon dioxide | cytosol | 4.1.1.5 | g.206799.CDS.249 | -
ACTD: acetoin dehydrogenase | (R)-Acetoin + Nicotinamide adenine dinucleotide => Diacetyl + proton + Nicotinamide adenine dinucleotide - reduced | cytosol | 1.1.1.303 | g.206799.CDS.526 | -
ACTNDH: acetoin dehydrogenase complex | (R)-Acetoin + Coenzyme A + Nicotinamide adenine dinucleotide <=> acetaldehyde + Acetyl-CoA + proton + Nicotinamide adenine dinucleotide - reduced | cytosol | - | g.206799.CDS.664 and g.206799.CDS.780 and g.206799.CDS.537 and g.206799.CDS.717 | -
BTDD_RR: R R butanediol dehydrogenase | R R 2 3 Butanediol + Nicotinamide adenine dinucleotide <=> (R)-Acetoin + proton + Nicotinamide adenine dinucleotide - reduced | cytosol | 1.1.1.4 | g.206799.CDS.526 | -
SSALxr: succinate-semialdehyde dehydrogenase (NAD), reversible | Water + Nicotinamide adenine dinucleotide + Succinic semialdehyde <=> 2 proton + Nicotinamide adenine dinucleotide - reduced + Succinate | cytosol | - | g.206799.CDS.693 | -
SSALyr: succinate-semialdehyde dehydrogenase (NADP), reversible | Water + Nicotinamide adenine dinucleotide phosphate + Succinic semialdehyde <=> 2 proton + Nicotinamide adenine dinucleotide phosphate - reduced + Succinate | cytosol | - | g.206799.CDS.693 | -

Genes: g.206799.CDS.249, g.206799.CDS.526, g.206799.CDS.664, g.206799.CDS.780, g.206799.CDS.537, g.206799.CDS.717, g.206799.CDS.693